AGORA 1.03 Lactobacillus fermentum ATCC 14931: Fatty acid synthesis
Organism: Lactobacillus fermentum ATCC 14931
115 reactions and 9 genes.

1. 2-methylpropionyl-ACPmalonyl-[acyl-carrier-protein] C-acyltransferase (decarboxylating) (3OAS2M3)
   2-methylpropionyl-ACP,isobutyryl-ACP + proton + Malonyl-[acyl-carrier protein] => 4-methyl-3-oxo-pentanoyl-ACP + acyl carrier protein + carbon dioxide  (cytosol)
   Genes: 525325.3.peg.761 and 525325.3.peg.765

2. 4-methyl-3-oxo-pentanoyl-ACPNADP+ oxidoreductase (3OAR4M5)
   4-methyl-3-oxo-pentanoyl-ACP + proton + Nicotinamide adenine dinucleotide phosphate - reduced <=> 4-methyl-3-hydroxy-pentanoyl-ACP + Nicotinamide adenine dinucleotide phosphate  (cytosol)
   Genes: 525325.3.peg.7 and 525325.3.peg.764 and 525325.3.peg.8

3. 4-methyl-3-hydroxy-pentanoyl-ACP hydro-lyase (3HAD4M5)
   4-methyl-3-hydroxy-pentanoyl-ACP => 4-methyl-trans-pent-2-enoyl-ACP + Water  (cytosol)
   Genes: 525325.3.peg.759 or 525325.3.peg.767

4. 4-methyl-trans-pent-2-enoyl-ACPNAD+ oxidoreductase (A-specific) (EAR4M5x)
   4-methyl-trans-pent-2-enoyl-ACP + proton + Nicotinamide adenine dinucleotide - reduced => 4-methyl-pentanoyl-ACP + Nicotinamide adenine dinucleotide  (cytosol)
   Genes: 525325.3.peg.771

5. 4-methyl-pentanoyl-ACPmalonyl-[acyl-carrier-protein] C-acyltransferase (decarboxylating) (3OAS4M5)
   4-methyl-pentanoyl-ACP + proton + Malonyl-[acyl-carrier protein] => 6-methyl-3-oxo-heptanoyl-ACP + acyl carrier protein + carbon dioxide  (cytosol)
   Genes: 525325.3.peg.761 and 525325.3.peg.765

6. 6-methyl-3-oxo-heptanoyl-ACPNADP+ oxidoreductase (3OAR6M7)
   6-methyl-3-oxo-heptanoyl-ACP + proton + Nicotinamide adenine dinucleotide phosphate - reduced <=> 6-methyl-3-hydroxy-heptanoyl-ACP + Nicotinamide adenine dinucleotide phosphate  (cytosol)
   Genes: 525325.3.peg.7 and 525325.3.peg.764 and 525325.3.peg.8

7. 6-methyl-3-hydroxy-heptanoyl-ACP hydro-lyase (3HAD6M7)
   6-methyl-3-hydroxy-heptanoyl-ACP => 6-methyl-trans-hept-2-enoyl-ACP + Water  (cytosol)
   Genes: 525325.3.peg.759 or 525325.3.peg.767

8. 6-methyl-trans-hept-2-enoyl-ACPNAD+ oxidoreductase (A-specific) (EAR6M7x)
   6-methyl-trans-hept-2-enoyl-ACP + proton + Nicotinamide adenine dinucleotide - reduced => 6-methyl-heptanoyl-ACP + Nicotinamide adenine dinucleotide  (cytosol)
   Genes: 525325.3.peg.771

9. 6-methyl-heptanoyl-ACPmalonyl-[acyl-carrier-protein] C-acyltransferase (decarboxylating) (3OAS6M7)
   6-methyl-heptanoyl-ACP + proton + Malonyl-[acyl-carrier protein] => 8-methyl-3-oxo-nonanoyl-ACP + acyl carrier protein + carbon dioxide  (cytosol)
   Genes: 525325.3.peg.761 and 525325.3.peg.765

10. 8-methyl-3-oxo-nonanoyl-ACPNADP+ oxidoreductase (3OAR8M9)
   8-methyl-3-oxo-nonanoyl-ACP + proton + Nicotinamide adenine dinucleotide phosphate - reduced <=> 8-methyl-3-hydroxy-nonanoyl-ACP + Nicotinamide adenine dinucleotide phosphate  (cytosol)
   Genes: 525325.3.peg.7 and 525325.3.peg.764 and 525325.3.peg.8

11. 8-methyl-3-hydroxy-nonanoyl-ACP hydro-lyase (3HAD8M9)
   8-methyl-3-hydroxy-nonanoyl-ACP => 8-methyl-trans-non-2-enoyl-ACP + Water  (cytosol)
   Genes: 525325.3.peg.759 or 525325.3.peg.767

12. 8-methyl-trans-non-2-enoyl-ACPNAD+ oxidoreductase (A-specific) (EAR8M9x)
   8-methyl-trans-non-2-enoyl-ACP + proton + Nicotinamide adenine dinucleotide - reduced => 8-methyl-nonanoyl-ACP + Nicotinamide adenine dinucleotide  (cytosol)
   Genes: 525325.3.peg.771

13. 8-methyl-nonanoyl-ACPmalonyl-[acyl-carrier-protein] C-acyltransferase (decarboxylating) (3OAS8M9)
   8-methyl-nonanoyl-ACP + proton + Malonyl-[acyl-carrier protein] => 10-methyl-3-oxo-undecanoyl-ACP + acyl carrier protein + carbon dioxide  (cytosol)
   Genes: 525325.3.peg.761 and 525325.3.peg.765

14. 10-methyl-3-oxo-undecanoyl-ACPNADP+ oxidoreductase (3OAR10M11)
   10-methyl-3-oxo-undecanoyl-ACP + proton + Nicotinamide adenine dinucleotide phosphate - reduced <=> 10-methyl-3-hydroxy-undecanoyl-ACP + Nicotinamide adenine dinucleotide phosphate  (cytosol)
   Genes: 525325.3.peg.7 and 525325.3.peg.764 and 525325.3.peg.8

15. 10-methyl-3-hydroxy-undecanoyl-ACP hydro-lyase (3HAD10M11)
   10-methyl-3-hydroxy-undecanoyl-ACP => 10-methyl-trans-undec-2-enoyl-ACP + Water  (cytosol)
   Genes: 525325.3.peg.759 or 525325.3.peg.767

16. 10-methyl-trans-undec-2-enoyl-ACPNAD+ oxidoreductase (A-specific) (EAR10M11x)
   10-methyl-trans-undec-2-enoyl-ACP + proton + Nicotinamide adenine dinucleotide - reduced => 10-methyl-undecanoyl-ACP + Nicotinamide adenine dinucleotide  (cytosol)
   Genes: 525325.3.peg.771

17. 10-methyl-undecanoyl-ACPmalonyl-[acyl-carrier-protein] C-acyltransferase (decarboxylating) (3OAS10M11)
   10-methyl-undecanoyl-ACP + proton + Malonyl-[acyl-carrier protein] => 12-methyl-3-oxo-tridecanoyl-ACP + acyl carrier protein + carbon dioxide  (cytosol)
   Genes: 525325.3.peg.761 and 525325.3.peg.765

18. 12-methyl-3-oxo-tridecanoyl-ACPNADP+ oxidoreductase (3OAR12M13)
   12-methyl-3-oxo-tridecanoyl-ACP + proton + Nicotinamide adenine dinucleotide phosphate - reduced <=> 12-methyl-3-hydroxy-tridecanoyl-ACP + Nicotinamide adenine dinucleotide phosphate  (cytosol)
   Genes: 525325.3.peg.7 and 525325.3.peg.764 and 525325.3.peg.8

19. 12-methyl-3-hydroxy-tridecanoyl-ACP hydro-lyase (3HAD12M13)
   12-methyl-3-hydroxy-tridecanoyl-ACP => 12-methyl-trans-tridec-2-enoyl-ACP + Water  (cytosol)
   Genes: 525325.3.peg.759 or 525325.3.peg.767

20. 12-methyl-trans-tridec-2-enoyl-ACPNAD+ oxidoreductase (A-specific) (EAR12M13x)
   12-methyl-trans-tridec-2-enoyl-ACP + proton + Nicotinamide adenine dinucleotide - reduced => 12-methyl-tridecanoyl-ACP + Nicotinamide adenine dinucleotide  (cytosol)
   Genes: 525325.3.peg.771

21. 12-methyl-tridecanoyl-ACPmalonyl-[acyl-carrier-protein] C-acyltransferase (decarboxylating) (3OAS12M13)
   12-methyl-tridecanoyl-ACP + proton + Malonyl-[acyl-carrier protein] => 14-methyl-3-oxo-pentadecanoyl-ACP + acyl carrier protein + carbon dioxide  (cytosol)
   Genes: 525325.3.peg.761 and 525325.3.peg.765

22. 14-methyl-3-oxo-pentadecanoyl-ACPNADP+ oxidoreductase (3OAR14M15)
   14-methyl-3-oxo-pentadecanoyl-ACP + proton + Nicotinamide adenine dinucleotide phosphate - reduced <=> 14-methyl-3-hydroxy-pentadecanoyl-ACP + Nicotinamide adenine dinucleotide phosphate  (cytosol)
   Genes: 525325.3.peg.7 and 525325.3.peg.764 and 525325.3.peg.8

23. 14-methyl-3-hydroxy-pentadecanoyl-ACP hydro-lyase (3HAD14M15)
   14-methyl-3-hydroxy-pentadecanoyl-ACP => 14-methyl-trans-pentadec-2-enoyl-ACP + Water  (cytosol)
   Genes: 525325.3.peg.759 or 525325.3.peg.767

24. 14-methyl-trans-pentadec-2-enoyl-ACPNAD+ oxidoreductase (A-specific) (EAR14M15x)
   14-methyl-trans-pentadec-2-enoyl-ACP + proton + Nicotinamide adenine dinucleotide - reduced => 14-methyl-pentadecanoyl-ACP + Nicotinamide adenine dinucleotide  (cytosol)
   Genes: 525325.3.peg.771

25. acyl-[acyl-carrier-protein] synthetase  (n-C12:0) (AACPS7), EC 6.2.1.
   acyl carrier protein + ATP + laurate => AMP + Dodecanoyl-ACP (n-C12:0ACP) + Diphosphate  (cytosol)

26. 3-oxoacyl-[acyl-carrier-protein] synthase (n-C14:0) (3OAS140), EC 2.3.1.86
   Dodecanoyl-ACP (n-C12:0ACP) + proton + Malonyl-[acyl-carrier protein] => 3-Oxotetradecanoyl-[acyl-carrier protein] + acyl carrier protein + carbon dioxide  (cytosol)
   Genes: 525325.3.peg.761 and 525325.3.peg.765

27. 3-oxoacyl-[acyl-carrier-protein] reductase (n-C14:0) (3OAR140), EC 1.1.1.100, 2.3.1.-, 2.3.1.85
   3-Oxotetradecanoyl-[acyl-carrier protein] + proton + Nicotinamide adenine dinucleotide phosphate - reduced <=> (R)-3-Hydroxytetradecanoyl-[acyl-carrier protein] + Nicotinamide adenine dinucleotide phosphate  (cytosol)
   Genes: 525325.3.peg.7 and 525325.3.peg.764 and 525325.3.peg.8

28. 3-hydroxyacyl-[acyl-carrier-protein] dehydratase (n-C14:0) (3HAD140), EC 2.3.1.-, 2.3.1.85, 2.3.1.86
   (R)-3-Hydroxytetradecanoyl-[acyl-carrier protein] => Water + trans-Tetradec-2-enoyl-[acyl-carrier protein]  (cytosol)
   Genes: 525325.3.peg.759 or 525325.3.peg.767

29. enoyl-[acyl-carrier-protein] reductase (NADH) (n-C14:0) (EAR140x), EC 2.3.1.-
   proton + Nicotinamide adenine dinucleotide - reduced + trans-Tetradec-2-enoyl-[acyl-carrier protein] => Myristoyl-ACP (n-C14:0ACP) + Nicotinamide adenine dinucleotide  (cytosol)
   Genes: 525325.3.peg.771

30. 3-oxoacyl-[acyl-carrier-protein] synthase (n-C16:0) (3OAS160), EC 2.3.1.86
   proton + Malonyl-[acyl-carrier protein] + Myristoyl-ACP (n-C14:0ACP) => 3-Oxohexadecanoyl-[acyl-carrier protein] + acyl carrier protein + carbon dioxide  (cytosol)
   Genes: 525325.3.peg.761 and 525325.3.peg.765

31. 3-oxoacyl-[acyl-carrier-protein] reductase (n-C16:0) (3OAR160), EC 1.1.1.100, 2.3.1.-, 2.3.1.85
   3-Oxohexadecanoyl-[acyl-carrier protein] + proton + Nicotinamide adenine dinucleotide phosphate - reduced <=> R-3-hydroxypalmitoyl-[acyl-carrier protein] + Nicotinamide adenine dinucleotide phosphate  (cytosol)
   Genes: 525325.3.peg.7 and 525325.3.peg.764 and 525325.3.peg.8

32. 3-hydroxyacyl-[acyl-carrier-protein] dehydratase (n-C16:0) (3HAD160), EC 2.3.1.-, 2.3.1.85, 2.3.1.86
   R-3-hydroxypalmitoyl-[acyl-carrier protein] => Water + trans-Hexadec-2-enoyl-[acyl-carrier protein]  (cytosol)
   Genes: 525325.3.peg.759 or 525325.3.peg.767

33. enoyl-[acyl-carrier-protein] reductase (NADH) (n-C16:0) (EAR160x), EC 1.3.1.9
   proton + Nicotinamide adenine dinucleotide - reduced + trans-Hexadec-2-enoyl-[acyl-carrier protein] => Nicotinamide adenine dinucleotide + Palmitoyl-ACP (n-C16:0ACP)  (cytosol)
   Genes: 525325.3.peg.771

34. 3-oxoacyl-[acyl-carrier-protein] synthase (n-C18:0) (3OAS180), EC 2.3.1.41
   proton + Malonyl-[acyl-carrier protein] + Palmitoyl-ACP (n-C16:0ACP) => 3-Oxooctadecanoyl-[acyl-carrier protein] + acyl carrier protein + carbon dioxide  (cytosol)
   Genes: 525325.3.peg.761 and 525325.3.peg.765

35. 3-oxoacyl-[acyl-carrier-protein] reductase (n-C18:0) (3OAR180), EC 1.1.1.100
   3-Oxooctadecanoyl-[acyl-carrier protein] + proton + Nicotinamide adenine dinucleotide phosphate - reduced <=> (R)-3-Hydroxyoctadecanoyl-[acyl-carrier protein] + Nicotinamide adenine dinucleotide phosphate  (cytosol)
   Genes: 525325.3.peg.7 and 525325.3.peg.764 and 525325.3.peg.8

36. 3-hydroxyacyl-[acyl-carrier-protein] dehydratase (n-C18:0) (3HAD180), EC 2.3.1.-, 4.2.1.-, 4.2.1.61
   (R)-3-Hydroxyoctadecanoyl-[acyl-carrier protein] => Water + trans-octadec-2-enoyl-[acyl-carrier protein]  (cytosol)
   Genes: 525325.3.peg.759 or 525325.3.peg.767

37. enoyl-[acyl-carrier-protein] reductase (NADH) (n-C18:0) (EAR180x), EC 1.3.1.9
   proton + Nicotinamide adenine dinucleotide - reduced + trans-octadec-2-enoyl-[acyl-carrier protein] => Nicotinamide adenine dinucleotide + Octadecanoyl-ACP (n-C18:0ACP)  (cytosol)
   Genes: 525325.3.peg.771

38. 3-hydroxy-palmetoyl-ACP synthesis (KAS_HP)
   2 proton + Malonyl-[acyl-carrier protein] + Myristoyl-ACP (n-C14:0ACP) + Nicotinamide adenine dinucleotide phosphate - reduced => R-3-hydroxypalmitoyl-[acyl-carrier protein] + acyl carrier protein + carbon dioxide + Nicotinamide adenine dinucleotide phosphate  (cytosol)

39. 3-methylbutanoyl-ACPmalonyl-[acyl-carrier-protein] C-acyltransferase (decarboxylating) (3OAS3M4)
   3-methylbutanoyl-ACP,isovaleryl-ACP + proton + Malonyl-[acyl-carrier protein] => 5-methyl-3-oxo-hexanoyl-ACP + acyl carrier protein + carbon dioxide  (cytosol)
   Genes: 525325.3.peg.761 and 525325.3.peg.765

40. 5-methyl-3-oxo-hexanoyl-ACPNADP+ oxidoreductase (3OAR5M6)
   5-methyl-3-oxo-hexanoyl-ACP + proton + Nicotinamide adenine dinucleotide phosphate - reduced <=> 5-methyl-3-hydroxy-hexanoyl-ACP + Nicotinamide adenine dinucleotide phosphate  (cytosol)
   Genes: 525325.3.peg.7 and 525325.3.peg.764 and 525325.3.peg.8

41. 5-methyl-3-hydroxy-hexanoyl-ACP hydro-lyase (3HAD5M6)
   5-methyl-3-hydroxy-hexanoyl-ACP => 5-methyl-trans-hex-2-enoyl-ACP + Water  (cytosol)
   Genes: 525325.3.peg.759 or 525325.3.peg.767

42. 5-methyl-trans-hex-2-enoyl-ACPNAD+ oxidoreductase (A-specific) (EAR5M6x)
   5-methyl-trans-hex-2-enoyl-ACP + proton + Nicotinamide adenine dinucleotide - reduced => 5-methyl-hexanoyl-ACP + Nicotinamide adenine dinucleotide  (cytosol)
   Genes: 525325.3.peg.771

43. 5-methyl-hexanoyl-ACPmalonyl-[acyl-carrier-protein] C-acyltransferase (decarboxylating) (3OAS5M6)
   5-methyl-hexanoyl-ACP + proton + Malonyl-[acyl-carrier protein] => 7-methyl-3-oxo-octanoyl-ACP + acyl carrier protein + carbon dioxide  (cytosol)
   Genes: 525325.3.peg.761 and 525325.3.peg.765

44. 7-methyl-3-oxo-octanoyl-ACPNADP+ oxidoreductase (3OAR7M8)
   7-methyl-3-oxo-octanoyl-ACP + proton + Nicotinamide adenine dinucleotide phosphate - reduced <=> 7-methyl-3-hydroxy-octanoyl-ACP + Nicotinamide adenine dinucleotide phosphate  (cytosol)
   Genes: 525325.3.peg.7 and 525325.3.peg.764 and 525325.3.peg.8

45. 7-methyl-3-hydroxy-octanoyl-ACP hydro-lyase (3HAD7M8)
   7-methyl-3-hydroxy-octanoyl-ACP => 7-methyl-trans-oct-2-enoyl-ACP + Water  (cytosol)
   Genes: 525325.3.peg.759 or 525325.3.peg.767

46. 7-methyl-trans-oct-2-enoyl-ACPNAD+ oxidoreductase (A-specific) (EAR7M8x)
   7-methyl-trans-oct-2-enoyl-ACP + proton + Nicotinamide adenine dinucleotide - reduced => 7-methyl-octanoyl-ACP + Nicotinamide adenine dinucleotide  (cytosol)
   Genes: 525325.3.peg.771

47. 7-methyl-octanoyl-ACPmalonyl-[acyl-carrier-protein] C-acyltransferase (decarboxylating) (3OAS7M8)
   7-methyl-octanoyl-ACP + proton + Malonyl-[acyl-carrier protein] => 9-methyl-3-oxo-decanoyl-ACP + acyl carrier protein + carbon dioxide  (cytosol)
   Genes: 525325.3.peg.761 and 525325.3.peg.765

48. 9-methyl-3-oxo-decanoyl-ACPNADP+ oxidoreductase (3OAR9M10)
   9-methyl-3-oxo-decanoyl-ACP + proton + Nicotinamide adenine dinucleotide phosphate - reduced <=> 9-methyl-3-hydroxy-decanoyl-ACP + Nicotinamide adenine dinucleotide phosphate  (cytosol)
   Genes: 525325.3.peg.7 and 525325.3.peg.764 and 525325.3.peg.8

49. 9-methyl-3-hydroxy-decanoyl-ACP hydro-lyase (3HAD9M10)
   9-methyl-3-hydroxy-decanoyl-ACP => 9-methyl-trans-dec-2-enoyl-ACP + Water  (cytosol)
   Genes: 525325.3.peg.759 or 525325.3.peg.767

50. 9-methyl-trans-dec-2-enoyl-ACPNAD+ oxidoreductase (A-specific) (EAR9M10x)
   9-methyl-trans-dec-2-enoyl-ACP + proton + Nicotinamide adenine dinucleotide - reduced => 9-methyl-decanoyl-ACP + Nicotinamide adenine dinucleotide  (cytosol)
   Genes: 525325.3.peg.771

51. 9-methyl-decanoyl-ACPmalonyl-[acyl-carrier-protein] C-acyltransferase (decarboxylating) (3OAS9M10)
   9-methyl-decanoyl-ACP + proton + Malonyl-[acyl-carrier protein] => 11-methyl-3-oxo-dodecanoyl-ACP + acyl carrier protein + carbon dioxide  (cytosol)
   Genes: 525325.3.peg.761 and 525325.3.peg.765

52. 11-methyl-3-oxo-dodecanoyl-ACPNADP+ oxidoreductase (3OAR11M12)
   11-methyl-3-oxo-dodecanoyl-ACP + proton + Nicotinamide adenine dinucleotide phosphate - reduced <=> 11-methyl-3-hydroxy-dodecanoyl-ACP + Nicotinamide adenine dinucleotide phosphate  (cytosol)
   Genes: 525325.3.peg.7 and 525325.3.peg.764 and 525325.3.peg.8

53. 11-methyl-3-hydroxy-dodecanoyl-ACP hydro-lyase (3HAD11M12)
   11-methyl-3-hydroxy-dodecanoyl-ACP => 11-methyl-trans-dodec-2-enoyl-ACP + Water  (cytosol)
   Genes: 525325.3.peg.759 or 525325.3.peg.767

54. 11-methyl-trans-dodec-2-enoyl-ACPNAD+ oxidoreductase (A-specific) (EAR11M12x)
   11-methyl-trans-dodec-2-enoyl-ACP + proton + Nicotinamide adenine dinucleotide - reduced => 11-methyl-dodecanoyl-ACP + Nicotinamide adenine dinucleotide  (cytosol)
   Genes: 525325.3.peg.771

55. 11-methyl-dodecanoyl-ACPmalonyl-[acyl-carrier-protein] C-acyltransferase (decarboxylating) (3OAS11M12)
   11-methyl-dodecanoyl-ACP + proton + Malonyl-[acyl-carrier protein] => 13-methyl-3-oxo-tetra-decanoyl-ACP + acyl carrier protein + carbon dioxide  (cytosol)
   Genes: 525325.3.peg.761 and 525325.3.peg.765

56. 13-methyl-3-oxo-tetra-decanoyl-ACPNADP+ oxidoreductase (3OAR13M14)
   13-methyl-3-oxo-tetra-decanoyl-ACP + proton + Nicotinamide adenine dinucleotide phosphate - reduced <=> 13-methyl-3-hydroxy-tetra-decanoyl-ACP + Nicotinamide adenine dinucleotide phosphate  (cytosol)
   Genes: 525325.3.peg.7 and 525325.3.peg.764 and 525325.3.peg.8

57. 13-methyl-3-hydroxy-tetra-decanoyl-ACP hydro-lyase (3HAD13M14)
   13-methyl-3-hydroxy-tetra-decanoyl-ACP => 13-methyl-trans-tetra-dec-2-enoyl-ACP + Water  (cytosol)
   Genes: 525325.3.peg.759 or 525325.3.peg.767

58. 13-methyl-trans-tetra-dec-2-enoyl-ACPNAD+ oxidoreductase (A-specific) (EAR13M14x)
   13-methyl-trans-tetra-dec-2-enoyl-ACP + proton + Nicotinamide adenine dinucleotide - reduced => 13-methyl-tetra-decanoyl-ACP + Nicotinamide adenine dinucleotide  (cytosol)
   Genes: 525325.3.peg.771

59. 13-methyl-tetra-decanoyl-ACPmalonyl-[acyl-carrier-protein] C-acyltransferase (decarboxylating) (3OAS13M14)
   13-methyl-tetra-decanoyl-ACP + proton + Malonyl-[acyl-carrier protein] => 15-methyl-3-oxo-hexa-decanoyl-ACP + acyl carrier protein + carbon dioxide  (cytosol)
   Genes: 525325.3.peg.761 and 525325.3.peg.765

60. 15-methyl-3-oxo-hexa-decanoyl-ACPNADP+ oxidoreductase (3OAR15M16)
   15-methyl-3-oxo-hexa-decanoyl-ACP + proton + Nicotinamide adenine dinucleotide phosphate - reduced <=> 15-methyl-3-hydroxy-hexa-decanoyl-ACP + Nicotinamide adenine dinucleotide phosphate  (cytosol)
   Genes: 525325.3.peg.7 and 525325.3.peg.764 and 525325.3.peg.8

61. 15-methyl-3-hydroxy-hexa-decanoyl-ACP hydro-lyase (3HAD15M16)
   15-methyl-3-hydroxy-hexa-decanoyl-ACP => 15-methyl-trans-hexa-dec-2-enoyl-ACP + Water  (cytosol)
   Genes: 525325.3.peg.759 or 525325.3.peg.767

62. 15-methyl-trans-hexa-dec-2-enoyl-ACPNAD+ oxidoreductase (A-specific) (EAR15M16x)
   15-methyl-trans-hexa-dec-2-enoyl-ACP + proton + Nicotinamide adenine dinucleotide - reduced => 15-methyl-hexa-decanoyl-ACP + Nicotinamide adenine dinucleotide  (cytosol)
   Genes: 525325.3.peg.771

63. 4-methyl-3-oxo-hexanoyl-ACPmalonyl-[acyl-carrier-protein] C-acyltransferase (decarboxylating) (3OAS4M3O6)
   2-methylbutanoyl-ACP,2-methylbutyryl-ACP + proton + Malonyl-[acyl-carrier protein] => 4-methyl-3-oxo-hexanoyl-ACP + acyl carrier protein + carbon dioxide  (cytosol)
   Genes: 525325.3.peg.761 and 525325.3.peg.765

64. 4-methyl-3-oxo-hexanoyl-ACPNADP+ oxidoreductase (3OAR4M6)
   4-methyl-3-oxo-hexanoyl-ACP + proton + Nicotinamide adenine dinucleotide phosphate - reduced <=> 4-methyl-3-hydroxy-hexanoyl-ACP + Nicotinamide adenine dinucleotide phosphate  (cytosol)
   Genes: 525325.3.peg.7 and 525325.3.peg.764 and 525325.3.peg.8

65. 4-methyl-3-hydroxy-hexanoyl-ACP hydro-lyase (3HAD4M6)
   4-methyl-3-hydroxy-hexanoyl-ACP => 4-methyl-trans-hex-2-enoyl-ACP + Water  (cytosol)
   Genes: 525325.3.peg.759 or 525325.3.peg.767

66. 4-methyl-trans-hex-2-enoyl-ACPNAD+ oxidoreductase (A-specific) (EAR4M6x)
   4-methyl-trans-hex-2-enoyl-ACP + proton + Nicotinamide adenine dinucleotide - reduced => 4-methyl-hexanoyl-ACP + Nicotinamide adenine dinucleotide  (cytosol)
   Genes: 525325.3.peg.771

67. 4-methyl-hexanoyl-ACPmalonyl-[acyl-carrier-protein] C-acyltransferase (decarboxylating) (3OAS4M6)
   4-methyl-hexanoyl-ACP + proton + Malonyl-[acyl-carrier protein] => 6-methyl-3-oxo-octanoyl-ACP + acyl carrier protein + carbon dioxide  (cytosol)
   Genes: 525325.3.peg.761 and 525325.3.peg.765

68. 6-methyl-3-oxo-octanoyl-ACPNADP+ oxidoreductase (3OAR6M8)
   6-methyl-3-oxo-octanoyl-ACP + proton + Nicotinamide adenine dinucleotide phosphate - reduced <=> 6-methyl-3-hydroxy-octanoyl-ACP + Nicotinamide adenine dinucleotide phosphate  (cytosol)
   Genes: 525325.3.peg.7 and 525325.3.peg.764 and 525325.3.peg.8

69. 6-methyl-3-hydroxy-octanoyl-ACP hydro-lyase (3HAD6M8)
   6-methyl-3-hydroxy-octanoyl-ACP => 6-methyl-trans-oct-2-enoyl-ACP + Water  (cytosol)
   Genes: 525325.3.peg.759 or 525325.3.peg.767

70. 6-methyl-trans-oct-2-enoyl-ACPNAD+ oxidoreductase (A-specific) (EAR6M8x)
   6-methyl-trans-oct-2-enoyl-ACP + proton + Nicotinamide adenine dinucleotide - reduced => 6-methyl-octanoyl-ACP + Nicotinamide adenine dinucleotide  (cytosol)
   Genes: 525325.3.peg.771

71. 6-methyl-octanoyl-ACPmalonyl-[acyl-carrier-protein] C-acyltransferase (decarboxylating) (3OAS6M8)
   6-methyl-octanoyl-ACP + proton + Malonyl-[acyl-carrier protein] => 8-methyl-3-oxo-decanoyl-ACP + acyl carrier protein + carbon dioxide  (cytosol)
   Genes: 525325.3.peg.761 and 525325.3.peg.765

72. 8-methyl-3-oxo-decanoyl-ACPNADP+ oxidoreductase (3OAR8M10)
   8-methyl-3-oxo-decanoyl-ACP + proton + Nicotinamide adenine dinucleotide phosphate - reduced <=> 8-methyl-3-hydroxy-decanoyl-ACP + Nicotinamide adenine dinucleotide phosphate  (cytosol)
   Genes: 525325.3.peg.7 and 525325.3.peg.764 and 525325.3.peg.8

73. 8-methyl-3-hydroxy-decanoyl-ACP hydro-lyase (3HAD8M10)
   8-methyl-3-hydroxy-decanoyl-ACP => 8-methyl-trans-dec-2-enoyl-ACP + Water  (cytosol)
   Genes: 525325.3.peg.759 or 525325.3.peg.767

74. 8-methyl-trans-dec-2-enoyl-ACPNAD+ oxidoreductase (A-specific) (EAR8M10x)
   8-methyl-trans-dec-2-enoyl-ACP + proton + Nicotinamide adenine dinucleotide - reduced => 8-methyl-decanoyl-ACP + Nicotinamide adenine dinucleotide  (cytosol)
   Genes: 525325.3.peg.771

75. 8-methyl-decanoyl-ACPmalonyl-[acyl-carrier-protein] C-acyltransferase (decarboxylating) (3OAS8M10)
   8-methyl-decanoyl-ACP + proton + Malonyl-[acyl-carrier protein] => 10-methyl-3-oxo-dodecanoyl-ACP + acyl carrier protein + carbon dioxide  (cytosol)
   Genes: 525325.3.peg.761 and 525325.3.peg.765

76. 10-methyl-3-oxo-dodecanoyl-ACPNADP+ oxidoreductase (3OAR10M12)
   10-methyl-3-oxo-dodecanoyl-ACP + proton + Nicotinamide adenine dinucleotide phosphate - reduced <=> 10-methyl-3-hydroxy-dodecanoyl-ACP + Nicotinamide adenine dinucleotide phosphate  (cytosol)
   Genes: 525325.3.peg.7 and 525325.3.peg.764 and 525325.3.peg.8

77. 10-methyl-3-hydroxy-dodecanoyl-ACP hydro-lyase (3HAD10M12)
   10-methyl-3-hydroxy-dodecanoyl-ACP => 10-methyl-trans-dodec-2-enoyl-ACP + Water  (cytosol)
   Genes: 525325.3.peg.759 or 525325.3.peg.767

78. 10-methyl-trans-dodec-2-enoyl-ACPNAD+ oxidoreductase (A-specific) (EAR10M12x)
   10-methyl-trans-dodec-2-enoyl-ACP + proton + Nicotinamide adenine dinucleotide - reduced => 10-methyl-dodecanoyl-ACP + Nicotinamide adenine dinucleotide  (cytosol)
   Genes: 525325.3.peg.771

79. 10-methyl-dodecanoyl-ACPmalonyl-[acyl-carrier-protein] C-acyltransferase (decarboxylating) (3OAS10M12)
   10-methyl-dodecanoyl-ACP + proton + Malonyl-[acyl-carrier protein] => 12-methyl-3-oxo-tetra-decanoyl-ACP + acyl carrier protein + carbon dioxide  (cytosol)
   Genes: 525325.3.peg.761 and 525325.3.peg.765

80. 12-methyl-3-oxo-tetra-decanoyl-ACPNADP+ oxidoreductase (3OAR12M14)
   12-methyl-3-oxo-tetra-decanoyl-ACP + proton + Nicotinamide adenine dinucleotide phosphate - reduced <=> 12-methyl-3-hydroxy-tetra-decanoyl-ACP + Nicotinamide adenine dinucleotide phosphate  (cytosol)
   Genes: 525325.3.peg.7 and 525325.3.peg.764 and 525325.3.peg.8

81. 12-methyl-3-hydroxy-tetra-decanoyl-ACP hydro-lyase (3HAD12M14)
   12-methyl-3-hydroxy-tetra-decanoyl-ACP => 12-methyl-trans-tetra-dec-2-enoyl-ACP + Water  (cytosol)
   Genes: 525325.3.peg.759 or 525325.3.peg.767

82. 12-methyl-trans-tetra-dec-2-enoyl-ACPNAD+ oxidoreductase (A-specific) (EAR12M14x)
   12-methyl-trans-tetra-dec-2-enoyl-ACP + proton + Nicotinamide adenine dinucleotide - reduced => 12-methyl-tetra-decanoyl-ACP + Nicotinamide adenine dinucleotide  (cytosol)
   Genes: 525325.3.peg.771

83. 12-methyl-tetra-decanoyl-ACPmalonyl-[acyl-carrier-protein] C-acyltransferase (decarboxylating) (3OAS12M14)
   12-methyl-tetra-decanoyl-ACP + proton + Malonyl-[acyl-carrier protein] => 14-methyl-3-oxo-hexa-decanoyl-ACP + acyl carrier protein + carbon dioxide  (cytosol)
   Genes: 525325.3.peg.761 and 525325.3.peg.765

84. 14-methyl-3-oxo-hexa-decanoyl-ACPNADP+ oxidoreductase (3OAR14M16)
   14-methyl-3-oxo-hexa-decanoyl-ACP + proton + Nicotinamide adenine dinucleotide phosphate - reduced <=> 14-methyl-3-hydroxy-hexa-decanoyl-ACP + Nicotinamide adenine dinucleotide phosphate  (cytosol)
   Genes: 525325.3.peg.7 and 525325.3.peg.764 and 525325.3.peg.8

85. 14-methyl-3-hydroxy-hexa-decanoyl-ACP hydro-lyase (3HAD14M16)
   14-methyl-3-hydroxy-hexa-decanoyl-ACP => 14-methyl-trans-hexa-dec-2-enoyl-ACP + Water  (cytosol)
   Genes: 525325.3.peg.759 or 525325.3.peg.767

86. 14-methyl-trans-hexa-dec-2-enoyl-ACPNAD+ oxidoreductase (A-specific) (EAR14M16x)
   14-methyl-trans-hexa-dec-2-enoyl-ACP + proton + Nicotinamide adenine dinucleotide - reduced => 14-methyl-hexa-decanoyl-ACP + Nicotinamide adenine dinucleotide  (cytosol)
   Genes: 525325.3.peg.771

87. 3-hydroxyacyl-CoA dehydrogenase (acetoacetyl-CoA) (HACD1), EC 1.1.1.35
   Acetoacetyl-CoA + proton + Nicotinamide adenine dinucleotide - reduced <=> (S)-3-hydroxybutanoyl-CoA(4-) + Nicotinamide adenine dinucleotide  (cytosol)
   Genes: 525325.3.peg.1007

88. 3-hydroxyacyl-CoA dehydrogenase (3-oxohexanoyl-CoA) (HACD2), EC 1.1.1.211, 1.1.1.35
   3-Oxohexanoyl-CoA + proton + Nicotinamide adenine dinucleotide - reduced <=> (S)-3-Hydroxyhexanoyl-CoA + Nicotinamide adenine dinucleotide  (cytosol)
   Genes: 525325.3.peg.1007

89. 3-hydroxyacyl-CoA dehydrogenase (3-oxooctanoyl-CoA) (HACD3), EC 1.1.1.211, 1.1.1.35
   3-Oxooctanoyl-CoA + proton + Nicotinamide adenine dinucleotide - reduced <=> (S)-3-Hydroxyoctanoyl-CoA + Nicotinamide adenine dinucleotide  (cytosol)
   Genes: 525325.3.peg.1007

90. 3-hydroxyacyl-CoA dehydrogenase (3-oxodecanoyl-CoA) (HACD4), EC 1.1.1.211, 1.1.1.35
   3-Oxodecanoyl-CoA + proton + Nicotinamide adenine dinucleotide - reduced <=> (S)-3-Hydroxydecanoyl-CoA + Nicotinamide adenine dinucleotide  (cytosol)
   Genes: 525325.3.peg.1007

91. 3-hydroxyacyl-CoA dehydrogenase (3-oxododecanoyl-CoA) (HACD5), EC 1.1.1.211, 1.1.1.35
   3-Oxododecanoyl-CoA + proton + Nicotinamide adenine dinucleotide - reduced <=> (S)-3-Hydroxydodecanoyl-CoA + Nicotinamide adenine dinucleotide  (cytosol)
   Genes: 525325.3.peg.1007

92. 3-hydroxyacyl-CoA dehydrogenase (3-oxotetradecanoyl-CoA) (HACD6), EC 1.1.1.211, 1.1.1.35
   3-Oxotetradecanoyl-CoA + proton + Nicotinamide adenine dinucleotide - reduced <=> (S)-3-Hydroxytetradecanoyl-CoA + Nicotinamide adenine dinucleotide  (cytosol)
   Genes: 525325.3.peg.1007

93. 3-hydroxyacyl-CoA dehydrogenase (3-oxohexadecanoyl-CoA) (HACD7), EC 1.1.1.211, 1.1.1.35
   3-oxopalmitoyl-CoA(4-) + proton + Nicotinamide adenine dinucleotide - reduced <=> (S)-3-Hydroxyhexadecanoyl-CoA + Nicotinamide adenine dinucleotide  (cytosol)
   Genes: 525325.3.peg.1007

94. 3-hydroxyacyl-CoA dehydrogenase (2-Methylacetoacetyl-CoA) (HACD9), EC 1.1.1.178, 1.1.1.35
   (2S,3S)-3-hydroxy-2-methylbutanoyl-CoA(4-) + Nicotinamide adenine dinucleotide <=> 2-methylacetoacetyl-CoA(4-) + proton + Nicotinamide adenine dinucleotide - reduced  (cytosol)
   Genes: 525325.3.peg.1007

95. 3-hydroxyadipyl-CoA dehydrogenase (NADH) (HADPCOADH3), EC 1.1.1.157, 1.1.1.35
   (3S)-3-Hydroxyadipyl-CoA + Nicotinamide adenine dinucleotide => proton + Nicotinamide adenine dinucleotide - reduced + 3-Oxoadipyl-CoA  (cytosol)
   Genes: 525325.3.peg.1007

96. beta-ketoacyl-ACP synthase (KAS14), EC 2.3.1.-, 2.3.1.179, 2.3.1.180
   Acetyl-ACP + proton + Malonyl-[acyl-carrier protein] => acyl carrier protein + Acetoacetyl-ACP + carbon dioxide  (cytosol)
   Genes: 525325.3.peg.761 and 525325.3.peg.765

97. 3-oxoacyl-[acyl-carrier-protein] reductase (n-C4:0) (3OAR40), EC 1.1.1.100
   Acetoacetyl-ACP + proton + Nicotinamide adenine dinucleotide phosphate - reduced <=> (3R)-3-Hydroxyacyl-[acyl-carrier protein] + Nicotinamide adenine dinucleotide phosphate  (cytosol)
   Genes: 525325.3.peg.7 and 525325.3.peg.764 and 525325.3.peg.8

98. 3-hydroxyacyl-[acyl-carrier-protein] dehydratase (n-C4:0) (3HAD40), EC 4.2.1.58
   (3R)-3-Hydroxyacyl-[acyl-carrier protein] => But-2-enoyl-[acyl-carrier protein] + Water  (cytosol)
   Genes: 525325.3.peg.759 or 525325.3.peg.767

99. enoyl-[acyl-carrier-protein] reductase (NADH) (n-C4:0) (EAR40x), EC 2.3.1.-
   But-2-enoyl-[acyl-carrier protein] + proton + Nicotinamide adenine dinucleotide - reduced => Butyryl-ACP (n-C4:0ACP) + Nicotinamide adenine dinucleotide  (cytosol)
   Genes: 525325.3.peg.771

100. 3-oxoacyl-[acyl-carrier-protein] synthase (n-C6:0) (3OAS60), EC 2.3.1.86
   Butyryl-ACP (n-C4:0ACP) + proton + Malonyl-[acyl-carrier protein] => 3-Oxohexanoyl-[acyl-carrier protein] + acyl carrier protein + carbon dioxide  (cytosol)
   Genes: 525325.3.peg.761 and 525325.3.peg.765

101. 3-oxoacyl-[acyl-carrier-protein] reductase (n-C6:0) (3OAR60), EC 1.1.1.100, 2.3.1.-, 2.3.1.85
   3-Oxohexanoyl-[acyl-carrier protein] + proton + Nicotinamide adenine dinucleotide phosphate - reduced <=> (R)-3-Hydroxyhexanoyl-[acyl-carrier protein] + Nicotinamide adenine dinucleotide phosphate  (cytosol)
   Genes: 525325.3.peg.7 and 525325.3.peg.764 and 525325.3.peg.8

102. 3-hydroxyacyl-[acyl-carrier-protein] dehydratase (n-C6:0) (3HAD60), EC 2.3.1.-, 2.3.1.85, 2.3.1.86
   (R)-3-Hydroxyhexanoyl-[acyl-carrier protein] => Water + trans-Hex-2-enoyl-[acyl-carrier protein]  (cytosol)
   Genes: 525325.3.peg.759 or 525325.3.peg.767

103. enoyl-[acyl-carrier-protein] reductase (NADH) (n-C6:0) (EAR60x), EC 2.3.1.-
   proton + Nicotinamide adenine dinucleotide - reduced + trans-Hex-2-enoyl-[acyl-carrier protein] => Hexanoyl-ACP (n-C6:0ACP) + Nicotinamide adenine dinucleotide  (cytosol)
   Genes: 525325.3.peg.771

104. 3-oxoacyl-[acyl-carrier-protein] synthase (n-C8:0) (3OAS80), EC 2.3.1.86
   proton + Hexanoyl-ACP (n-C6:0ACP) + Malonyl-[acyl-carrier protein] => 3-Oxooctanoyl-[acyl-carrier protein] + acyl carrier protein + carbon dioxide  (cytosol)
   Genes: 525325.3.peg.761 and 525325.3.peg.765

105. 3-oxoacyl-[acyl-carrier-protein] reductase (n-C8:0) (3OAR80), EC 1.1.1.100, 2.3.1.-, 2.3.1.85
   3-Oxooctanoyl-[acyl-carrier protein] + proton + Nicotinamide adenine dinucleotide phosphate - reduced <=> (R)-3-Hydroxyoctanoyl-[acyl-carrier protein] + Nicotinamide adenine dinucleotide phosphate  (cytosol)
   Genes: 525325.3.peg.7 and 525325.3.peg.764 and 525325.3.peg.8

106. 3-hydroxyacyl-[acyl-carrier-protein] dehydratase (n-C8:0) (3HAD80), EC 2.3.1.-, 2.3.1.85, 2.3.1.86
   (R)-3-Hydroxyoctanoyl-[acyl-carrier protein] => Water + trans-Oct-2-enoyl-[acyl-carrier protein]  (cytosol)
   Genes: 525325.3.peg.759 or 525325.3.peg.767

107. enoyl-[acyl-carrier-protein] reductase (NADH) (n-C8:0) (EAR80x), EC 2.3.1.-
   proton + Nicotinamide adenine dinucleotide - reduced + trans-Oct-2-enoyl-[acyl-carrier protein] => Nicotinamide adenine dinucleotide + Octanoyl-ACP (n-C8:0ACP)  (cytosol)
   Genes: 525325.3.peg.771

108. 3-oxoacyl-[acyl-carrier-protein] synthase (n-C10:0) (3OAS100), EC 2.3.1.86
   proton + Malonyl-[acyl-carrier protein] + Octanoyl-ACP (n-C8:0ACP) => 3-Oxodecanoyl-[acyl-carrier protein] + acyl carrier protein + carbon dioxide  (cytosol)
   Genes: 525325.3.peg.761 and 525325.3.peg.765

109. 3-oxoacyl-[acyl-carrier-protein] reductase (n-C10:0) (3OAR100), EC 1.1.1.100, 2.3.1.-, 2.3.1.85
   3-Oxodecanoyl-[acyl-carrier protein] + proton + Nicotinamide adenine dinucleotide phosphate - reduced <=> (R)-3-Hydroxydecanoyl-[acyl-carrier protein] + Nicotinamide adenine dinucleotide phosphate  (cytosol)
   Genes: 525325.3.peg.7 and 525325.3.peg.764 and 525325.3.peg.8

110. 3-hydroxyacyl-[acyl-carrier-protein] dehydratase (n-C10:0) (3HAD100), EC 2.3.1.-, 2.3.1.85, 2.3.1.86
   (R)-3-Hydroxydecanoyl-[acyl-carrier protein] => Water + trans-Dec-2-enoyl-[acyl-carrier protein]  (cytosol)
   Genes: 525325.3.peg.759 or 525325.3.peg.767

111. enoyl-[acyl-carrier-protein] reductase (NADH) (n-C10:0) (EAR100x), EC 2.3.1.-
   proton + Nicotinamide adenine dinucleotide - reduced + trans-Dec-2-enoyl-[acyl-carrier protein] => Decanoyl-ACP (n-C10:0ACP) + Nicotinamide adenine dinucleotide  (cytosol)
   Genes: 525325.3.peg.771

112. 3-oxoacyl-[acyl-carrier-protein] synthase (n-C12:0) (3OAS120), EC 2.3.1.86
   Decanoyl-ACP (n-C10:0ACP) + proton + Malonyl-[acyl-carrier protein] => 3-Oxododecanoyl-[acyl-carrier protein] + acyl carrier protein + carbon dioxide  (cytosol)
   Genes: 525325.3.peg.761 and 525325.3.peg.765

113. 3-oxoacyl-[acyl-carrier-protein] reductase (n-C12:0) (3OAR120), EC 1.1.1.100, 2.3.1.-, 2.3.1.85
   3-Oxododecanoyl-[acyl-carrier protein] + proton + Nicotinamide adenine dinucleotide phosphate - reduced <=> (R)-3-Hydroxydodecanoyl-[acyl-carrier protein] + Nicotinamide adenine dinucleotide phosphate  (cytosol)
   Genes: 525325.3.peg.7 and 525325.3.peg.764 and 525325.3.peg.8

114. 3-hydroxyacyl-[acyl-carrier-protein] dehydratase (n-C12:0) (3HAD120), EC 2.3.1.-, 2.3.1.85, 2.3.1.86
   (R)-3-Hydroxydodecanoyl-[acyl-carrier protein] => Water + trans-Dodec-2-enoyl-[acyl-carrier protein]  (cytosol)
   Genes: 525325.3.peg.759 or 525325.3.peg.767

115. enoyl-[acyl-carrier-protein] reductase (NADH) (n-C12:0) (EAR120x), EC 2.3.1.-
   proton + Nicotinamide adenine dinucleotide - reduced + trans-Dodec-2-enoyl-[acyl-carrier protein] => Dodecanoyl-ACP (n-C12:0ACP) + Nicotinamide adenine dinucleotide  (cytosol)
   Genes: 525325.3.peg.771